Path2Models BMID000000141032: Cysteine and methionine metabolism
Organism: Ralstonia solanacearum (strain GMI1000)
39 reactions and 57 genes.
The model assigns no subsystems; reactions are grouped by the KEGG pathway of their KEGG reaction, so a group may be only a fragment of its pathway. Arrows are two-way because the pipeline did not curate directions.

1. ATP:L-aspartate 4-phosphotransferase, EC 2.7.2.4
   ATP + L-aspartate(1-) ⇌ 4-phosphonato-L-aspartic acid(2-) + ADP  (intracellular)
   Genes: RSc1171 or MetaCyc_GCVU_1184_MONOMER

2. L-Aspartate-4-semialdehyde:NADP+ oxidoreductase (phosphorylating), EC 1.2.1.11
   H(+) + 4-phosphonato-L-aspartic acid(2-) + NADPH ⇌ L-aspartate 4-semialdehyde + NADP(+) + phosphate  (intracellular)
   Genes: RSc1987 or MetaCyc_GCVU_2023_MONOMER

3. L-Homoserine:NAD+ oxidoreductase, EC 1.1.1.3
   H(+) + NADH(2-) + L-aspartate 4-semialdehyde ⇌ L-homoserine zwitterion + NAD(+)  (intracellular)
   Genes: RSc1327

4. L-homoserine:NADP+ oxidoreductase, EC 1.1.1.3
   H(+) + L-aspartate 4-semialdehyde + NADPH ⇌ L-homoserine zwitterion + NADP(+)  (intracellular)
   Genes: RSc1327 or MetaCyc_GCVU_1349_MONOMER

5. Acetyl-CoA:L-homoserine O-acetyltransferase, EC 2.3.1.31
   CoA + O-acetyl-L-homoserine zwitterion ⇌ acetyl-CoA(4-) + L-homoserine zwitterion  (intracellular)
   Genes: RSc0027 or MetaCyc_GCVU_27_MONOMER

6. acetyl-CoA:L-serine O-acetyltransferase, EC 2.3.1.30
   CoA + O-acetyl-L-serine zwitterion ⇌ acetyl-CoA(4-) + L-serine  (intracellular)
   Genes: RSc1162 or RSp1439 or MetaCyc_GCVU_4948_MONOMER or MetaCyc_GCVU_1175_MONOMER

7. L-Serine hydro-lyase, EC 4.3.1.17
   2-aminoacrylic acid + H2O ⇌ L-serine  (intracellular)
   Genes: RSc1100 or RSc3296 or RSp0045

8. Methylthioadenosine methylthioribohydrolase, EC 3.2.2.16, 3.2.2.9
   adenine + 5-S-methyl-5-thio-alpha-D-ribofuranose ⇌ 5'-S-methyl-5'-thioadenosine + H2O  (intracellular)
   Genes: RSc3374

9. S-adenosylmethioninamine:putrescine 3-aminopropyltransferase, EC 2.5.1.16
   H(+) + spermidine(3+) + 5'-S-methyl-5'-thioadenosine ⇌ putrescine + S-adenosylmethioninaminium  (intracellular)
   Genes: RS05370 or RSp1306 or RSp1337 or MetaCyc_GCVU_4815_MONOMER or MetaCyc_GCVU_4846_MONOMER

10. S-adenosyl-L-methionine carboxy-lyase [(5-deoxy-5-adenosyl)(3-aminopropyl)methylsulfonium-forming], EC 4.1.1.50
   H(+) + S-adenosyl-L-methionine ⇌ CO(2) + S-adenosylmethioninaminium  (intracellular)
   Genes: RS05338

11. S-adenosylmethioninamine:spermidine 3-aminopropyltransferase, EC 2.5.1.16, 2.5.1.22
   H(+) + 5'-S-methyl-5'-thioadenosine + spermine(4+) ⇌ spermidine(3+) + S-adenosylmethioninaminium  (intracellular)
   Genes: RS05370 or RSp1306 or RSp1337

12. L-cystathionine L-homocysteine-lyase (deaminating; pyruvate-forming), EC 4.4.1.8
   H2O + L-cystathionine dizwitterion ⇌ homocysteine zwitterion + NH4(+) + pyruvate  (intracellular)
   Genes: RSc1639 or RSc1840 or MetaCyc_GCVU_1671_MONOMER

13. 5-Methyltetrahydrofolate:L-homocysteine S-methyltransferase, EC 2.1.1.13, 2.1.1.14
   L-methionine zwitterion + (6S)-5,6,7,8-tetrahydrofolate ⇌ homocysteine zwitterion + 5-methyltetrahydrofolate(2-)  (intracellular)
   Genes: RSc0294 or RSc0295 or RSp0676 or MetaCyc_GCVU_295_MONOMER or MetaCyc_GCVU_296_MONOMER

14. 5-Methyltetrahydropteroyltri-L-glutamate:L-homocysteine S-methyltransferase, EC 2.1.1.14
   homocysteine zwitterion + 5-methyltetrahydropteroyltri-L-glutamate(4-) ⇌ tetrahydropteroyltri-L-glutamate(4-) + L-methionine zwitterion  (intracellular)
   Genes: RSp0676 or RSc0294 or RSc0295 or MetaCyc_GCVU_4180_MONOMER

15. R07396, EC 2.6.1.2, 2.6.1.42, 2.6.1.5, 2.6.1.57, 2.6.1.6, 2.6.1.73
   4-methylthio-2-oxobutanoate + L-glutamate ⇌ 2-oxoglutarate + L-methionine zwitterion  (intracellular)
   Genes: RSc1010

16. L-cysteate:2-oxoglutarate aminotransferase, EC 2.6.1.1
   2-oxoglutarate + L-cysteate(1-) ⇌ 3-sulfonatopyruvate(2-) + L-glutamate  (intracellular)
   Genes: RSc1096 or RSp0943 or RSp1232 or MetaCyc_GCVU_4298_MONOMER or MetaCyc_GCVU_4447_MONOMER or MetaCyc_GCVU_4741_MONOMER or MetaCyc_GCVU_1106_MONOMER

17. 3-sulfino-L-alanine:2-oxoglutarate aminotransferase, EC 2.6.1.-, 2.6.1.1
   2-oxoglutarate + 3-sulfino-L-alanine ⇌ 3-sulfinyl-pyruvate + L-glutamate  (intracellular)
   Genes: RSc1096 or RSp0943 or RSp1232

18. L-Cysteine:2-oxoglutarate aminotransferase, EC 2.6.1.1, 2.6.1.3
   2-oxoglutarate + L-cysteine zwitterion ⇌ 3-mercaptopyruvate + L-glutamate  (intracellular)
   Genes: RSc1096 or RSp0943 or RSp1232

19. 3-Mercaptopyruvate:cyanide sulfurtransferase, EC 2.8.1.2
   pyruvate + trioxidosulfanidosulfate(1-) ⇌ 3-mercaptopyruvate + HSO(3)(-)  (intracellular)
   Genes: RSc2226

20. L-cysteine:2-oxoglutarate aminotransferase, EC 2.6.1.1
   2-oxoglutarate + L-cysteine zwitterion ⇌ 3-mercaptopyruvate + glutamate(1-)  (intracellular)
   Genes: RSc1096 or RSp0943 or RSp1232

21. O-acetyl-L-homoserine acetate-lyase (L-homocysteine forming), EC 2.5.1.49
   H(+) + thioredoxin + trioxidosulfanidosulfate(1-) + O-acetyl-L-homoserine zwitterion ⇌ homocysteine zwitterion + thioredoxin disulfide + acetate + HSO(3)(-)  (intracellular)
   Genes: RSp0781 or RSc1562

22. O3-acetyl-L-serine:hydrogen-sulfide 2-amino-2-carboxyethyltransferase, EC 2.5.1.47, 2.5.1.49, 2.5.1.65, 4.2.99.8
   acetate + L-cysteine zwitterion ⇌ O-acetyl-L-serine zwitterion + hydrogen sulfide  (intracellular)
   Genes: RSc0917 or RSp0276 or RSp0417 or MetaCyc_GCVU_3780_MONOMER or MetaCyc_GCVU_3921_MONOMER or MetaCyc_GCVU_923_MONOMER

23. O3-Acetyl-L-serine acetate-lyase (adding hydrogen sulfide), EC 2.5.1.47, 2.5.1.48
   H(+) + S-sulfo-L-cysteine + acetate ⇌ trioxidosulfanidosulfate(1-) + O-acetyl-L-serine zwitterion  (intracellular)
   Genes: RSc0917 or MetaCyc_GCVU_3780_MONOMER or MetaCyc_GCVU_3921_MONOMER or MetaCyc_GCVU_923_MONOMER

24. O4-succinyl-L-homoserine:hydrogen sulfide S-(3-amino-3-carboxypropyl)transferase, EC 2.5.1.-, 2.5.1.48, 4.2.99.9
   O-succinyl-L-homoserinate(1-) + hydrogen sulfide ⇌ homocysteine zwitterion + succinate(2-)  (intracellular)
   Genes: RSp0781

25. S-Adenosyl-L-homocysteine hydrolase, EC 3.3.1.1
   S-adenosyl-L-homocysteine + H2O ⇌ homocysteine zwitterion + adenosine  (intracellular)
   Genes: RSc0093 or MetaCyc_GCVU_94_MONOMER

26. O-acetyl-L-homoserine:hydrogen sulfide S-(3-amino-3-carboxypropyl)transferase, EC 2.5.1.49, 4.2.99.10, 4.2.99.8
   O-acetyl-L-homoserine zwitterion + hydrogen sulfide ⇌ homocysteine zwitterion + acetate  (intracellular)
   Genes: RSc1562 or RSp0781 or MetaCyc_GCVU_1591_MONOMER

27. O-Acetyl-L-homoserine succinate-lyase (adding cysteine), EC 2.5.1.48, 2.5.1.49, 4.2.99.9
   H(+) + acetate + L-cystathionine dizwitterion ⇌ L-cysteine zwitterion + O-acetyl-L-homoserine zwitterion  (intracellular)
   Genes: RSp0781

28. L-Cysteine hydrogen-sulfide-lyase (deaminating; pyruvate-forming), EC 4.1.99.1, 4.4.1.1, 4.4.1.8
   H2O + L-cysteine zwitterion ⇌ H(+) + NH4(+) + pyruvate + hydrogen sulfide  (intracellular)
   Genes: RSc1639 or RSc1840

29. L-Cystine L-Cysteine-lyase (deaminating), EC 4.4.1.1, 4.4.1.8
   H2O + L-cystine zwitterion ⇌ NH4(+) + pyruvate + 3-disulfanyl-L-alanine zwitterion  (intracellular)
   Genes: RSc1639 or RSc1840

30. O-Succinyl-L-homoserine succinate-lyase (deaminating; 2-oxobutanoate-forming), EC 2.5.1.48, 4.2.99.9
   H(+) + H2O + O-succinyl-L-homoserinate(1-) ⇌ 2 H(+) + NH4(+) + 2-oxobutanoate + succinate(2-)  (intracellular)
   Genes: RSp0781 or MetaCyc_GCVU_4285_MONOMER

31. L-Methionine:oxygen oxidoreductase (deaminating), EC 1.4.3.2
   H2O + dioxygen + L-methionine zwitterion ⇌ NH4(+) + hydrogen peroxide + 4-methylthio-2-oxobutanoate  (intracellular)
   Genes: RSc1010

32. O-Succinyl-L-homoserine succinate-lyase (adding cysteine), EC 2.5.1.48, 4.2.99.9
   H(+) + succinate(2-) + L-cystathionine dizwitterion ⇌ L-cysteine zwitterion + O-succinyl-L-homoserinate(1-)  (intracellular)
   Genes: RSp0781 or MetaCyc_GCVU_4285_MONOMER

33. S-Adenosyl-L-methionine:L-homocysteine S-methyltransferase, EC 2.1.1.-, 2.1.1.10
   H(+) + S-adenosyl-L-homocysteine + L-methionine zwitterion ⇌ homocysteine zwitterion + S-adenosyl-L-methionine  (intracellular)
   Genes: RSc0294 or RSc0295 or RSp0676

34. ATP:L-methionine S-adenosyltransferase, EC 2.5.1.6
   H2O + ATP + L-methionine zwitterion ⇌ diphosphate(3-) + S-adenosyl-L-methionine + phosphate  (intracellular)
   Genes: RSc0134 or MetaCyc_GCVU_135_MONOMER

35. S-Adenosyl-L-methionine:DNA (cytosine-5-)-methyltransferase, EC 2.1.1.37
   H(+) + a DNA 5-methylcytosine + S-adenosyl-L-homocysteine ⇌ DNA-Cytosines + S-adenosyl-L-methionine  (intracellular)
   Genes: RSc0869 or RSc3438

36. Trimethylaminoacetate:L-homosysteine S-methyltransferase, EC 2.1.1.5
   homocysteine zwitterion + betaine ⇌ N,N-dimethylglycine zwitterion + L-methionine zwitterion  (intracellular)
   Genes: RSc0294 or RSc0295 or RSp0676

37. S-(5-deoxy-D-ribos-5-yl)-L-homocysteine homocysteine-lyase [(4S)-4,5-dihydroxypentan-2,3-dione-forming], EC 4.4.1.21
   homocysteine zwitterion + (S)-4,5-dihydroxypentane-2,3-dione ⇌ S-(5-deoxy-D-ribos-5-yl)-L-homocysteine zwitterion  (intracellular)

38. S-Adenosyl-L-homocysteine homocysteinylribohydrolase, EC 3.2.2.9
   adenine + S-(5-deoxy-D-ribos-5-yl)-L-homocysteine zwitterion ⇌ S-adenosyl-L-homocysteine + H2O  (intracellular)
   Genes: RSc3374 or MetaCyc_GCVU_3435_MONOMER

39. 5-Methylthio-5-deoxy-D-ribose-1-phosphate ketol-isomerase, EC 5.3.1.23
   S-methyl-5-thio-alpha-D-ribose 1-phosphate(2-) ⇌ S-methyl-5-thio-D-ribulose 1-phosphate(2-)  (intracellular)